Penicillium chrysogenum genome-scale model (SysBioChalmers/RAVEN): Steroid biosynthesis
Organism: Penicillium chrysogenum
17 reactions.

reaction | equation | compartment | EC | gene rule | PMID
squalene synthase | 2 2-trans,6-trans-farnesyl diphosphate + NADPH => 2 diphosphate + NADP(+) + squalene | cytosol | 2.5.1.21 | - | -
squalene,hydrogen-donor:oxygen oxidoreductase (2,3-epoxidizing) | NADP(+) + O2 + squalene => (S)-2,3-epoxysqualene + H2O + NADPH | cytosol | 1.14.99.7 | - | -
(S)-2,3-epoxysqualene mutase (cyclizing, lanosterol-forming) | (S)-2,3-epoxysqualene => lanosterol | cytosol | 5.4.99.7 | - | -
cytochrome p450 lanosterol 14A-demethylase (ERG11) | lanosterol + 3 NADPH + 3 O2 => 4,4-dimethylcholesta-8,14,24-trienol + formate + 4 H2O + 3 NADP(+) | cytosol | 1.14.13.70 | - | -
C-14 sterol reductase (ERG24) | 4,4-dimethylcholesta-8,14,24-trienol + NADPH => 4,4-dimethylcholesta-8,24-diene-3-ol + NADP(+) | cytosol | 1.3.1.70 | - | -
C-4 sterol methyl oxidase (ERG25) | 4,4-dimethylcholesta-8,24-diene-3-ol + 3 NADPH + 3 O2 => 4-methylcholesta-8,24-diene-3-ol-4-carboxylate + 3 NADP(+) | cytosol | 1.14.13.72 | - | -
C-4 sterol decarboxylase (ERG26) | 4-methylcholesta-8,24-diene-3-ol-4-carboxylate => 4-methylcholesta-8,24-diene-3-ol + CO2 | cytosol | 1.1.1.170 | - | -
C-4 sterol methyl oxidase (ERG25) | 4-methylcholesta-8,24-diene-3-ol + 3 NADPH + 3 O2 => cholesta-8,24-dien-3-ol-4-carboxylate + 3 NADP(+) | cytosol | 1.14.13.72 | - | -
C-4 sterol decarboxylase (ERG26) | cholesta-8,24-dien-3-ol-4-carboxylate => CO2 + zymosterol | cytosol | 1.1.1.170 | - | -
S-adenosyl-L-methionine:zymosterol C-methyltransferase | S-adenosyl-L-methionine + zymosterol => fecosterol + S-adenosyl-L-homocysteine | cytosol | 2.1.1.41 | - | -
C-8 sterol isomerase (ERG1) | fecosterol <=> episterol | cytosol | 5.-.-.- | - | -
C-5 sterol desaturase (ERG3) | episterol + NADPH + O2 => 5,7,24(28)-ergostatrienol + 2 H2O + NADP(+) | cytosol | 1.3.3.- | - | -
C-22 sterol desaturase (ERG5) | 5,7,24(28)-ergostatrienol + NADPH + O2 => 5,7,22,24(28)-ergostatetraenol + 2 H2O + NADP(+) | cytosol | 1.14.14.- | - | -
ergosterol:NADP+ D24(241)-oxidoreductase | 5,7,22,24(28)-ergostatetraenol + NADPH => ergosterol + NADP(+) | cytosol | 1.3.1.71 | - | -
sterol O-acyltransferase | diglycerides + ergosterol => ergosterol ester + monoglycerides | cytosol | 2.3.1.73 | - | -
sterol esterase | ergosterol ester + H2O => ergosterol + free fatty acids | cytosol | 3.1.1.13 | - | -
C-4 methyl sterol oxidase | episterol + NADPH + O2 => 5,7,24(28)-ergostatrienol + 2 H2O + NADP(+) | cytosol | 1.14.13.72 | - | -